Purine metabolism in Acinetobacter baumannii strain 470.1738
Subsystem of iCN718 strain model 470.1738, a genome-scale metabolic model of Acinetobacter baumannii strain 470.1738. It holds 41 reactions and 27 genes.

1. 5'-nucleotidase (AMP), EC 3.1.3.5
   AMP C10H12N5O7P + H2O => Adenosine + Phosphate  (cytosol)
   Genes: ABAYE1047 or ABAYE1886

2. Adenosine deaminase, EC 3.5.4.4
   Adenosine + H2O + H+ => Inosine + Ammonium  (cytosol)
   Genes: ABAYE2601 or ABAYE3101

3. 5'-nucleotidase (dAMP), EC 3.1.3.5, 3.1.3.89
   DAMP C10H12N5O6P + H2O <=> Deoxyadenosine + Phosphate  (cytosol)
   Genes: ABAYE1047 or ABAYE1886

4. Deoxyadenosine deaminase, EC 3.5.4.4
   Deoxyadenosine + H2O + H+ <=> Deoxyinosine + Ammonium  (cytosol)
   Genes: ABAYE2601 or ABAYE3101

5. Nucleoside diphosphate kinase  ATPIDP, EC 2.7.4.6
   ATP C10H12N5O13P3 + IDP C10H11N4O11P2 <=> ADP C10H12N5O10P2 + ITP C10H11N4O14P3  (cytosol)
   Genes: ABAYE3267

6. Nucleoside triphosphate pyrophosphorylase (itp), EC 3.6.1.-, 3.6.1.8, 3.6.1.9
   H2O + ITP C10H11N4O14P3 => H+ + IMP + Diphosphate  (cytosol)
   Genes: ABAYE3179

7. 5'-nucleotidase (IMP), EC 3.1.3.5, 3.1.3.99
   H2O + IMP => Inosine + Phosphate  (cytosol)
   Genes: ABAYE1047 or ABAYE1886

8. Nucleoside-diphosphate kinase (ATP dIDP), EC 2.7.4.6
   ATP C10H12N5O13P3 + DIDP; 2'-deoxyinosine-5'-diphosphate(3-) <=> ADP C10H12N5O10P2 + DITP(4-)  (cytosol)
   Genes: ABAYE3267

9. Nucleoside triphosphate pyrophosphorylase (ditp), EC 3.6.1.-, 3.6.1.66
   DITP(4-) + H2O => DIMP C10H12N4O7P + H+ + Diphosphate  (cytosol)
   Genes: ABAYE3179

10. GTP diphosphokinase, EC 2.7.6.5
   ATP C10H12N5O13P3 + GTP C10H12N5O14P3 => AMP C10H12N5O7P + Guanosine 3'-diphosphate 5'-triphosphate + H+  (cytosol)
   Genes: ABAYE3181

11. Guanosine-3',5'-bis(diphosphate) 3'-diphosphatase, EC 3.1.7.2
   H2O + Guanosine 3',5'-bis(diphosphate) <=> GDP C10H12N5O11P2 + Diphosphate  (cytosol)
   Genes: ABAYE0310

12. Adenylate kinase, EC 2.7.4.3
   AMP C10H12N5O7P + ATP C10H12N5O13P3 <=> 2 ADP C10H12N5O10P2  (cytosol)
   Genes: ABAYE2767

13. Ribonucleoside-diphosphate reductase (ADP), EC 1.17.4.1
   ADP C10H12N5O10P2 + Reduced thioredoxin => DADP C10H12N5O9P2 + H2O + Oxidized thioredoxin  (cytosol)
   Genes: ABAYE3065 and ABAYE3067

14. Nucleoside-diphosphate kinase (ATP:dADP), EC 2.7.4.6
   ATP C10H12N5O13P3 + DADP C10H12N5O9P2 <=> ADP C10H12N5O10P2 + DATP C10H12N5O12P3  (cytosol)
   Genes: ABAYE3267

15. Guanylate kinase  GMPdATP, EC 2.7.4.8
   DATP C10H12N5O12P3 + GMP C10H12N5O8P <=> DADP C10H12N5O9P2 + GDP C10H12N5O11P2  (cytosol)
   Genes: ABAYE0312

16. Deoxyadenylate kinase, EC 2.7.4.11, 2.7.4.13, 2.7.4.3
   ATP C10H12N5O13P3 + DAMP C10H12N5O6P <=> ADP C10H12N5O10P2 + DADP C10H12N5O9P2  (cytosol)
   Genes: ABAYE2767

17. Nucleoside-diphosphate kinase (ATP:GDP), EC 2.7.4.6
   ATP C10H12N5O13P3 + GDP C10H12N5O11P2 <=> ADP C10H12N5O10P2 + GTP C10H12N5O14P3  (cytosol)
   Genes: ABAYE3267

18. Ribonucleoside-diphosphate reductase (GDP), EC 1.17.4.1
   GDP C10H12N5O11P2 + Reduced thioredoxin => DGDP C10H12N5O10P2 + H2O + Oxidized thioredoxin  (cytosol)
   Genes: ABAYE3065 and ABAYE3067

19. Deoxyguanylate kinase (dGMP:ATP), EC 2.7.4.12, 2.7.4.13, 2.7.4.8
   ATP C10H12N5O13P3 + DGMP C10H12N5O7P <=> ADP C10H12N5O10P2 + DGDP C10H12N5O10P2  (cytosol)
   Genes: ABAYE0312

20. Nucleoside-diphosphate kinase (ATP:dGDP), EC 2.7.4.6
   ATP C10H12N5O13P3 + DGDP C10H12N5O10P2 <=> ADP C10H12N5O10P2 + DGTP C10H12N5O13P3  (cytosol)
   Genes: ABAYE3267

21. Nucleoside triphosphate tripolyhydrolase, EC 3.1.5.1
   DGTP C10H12N5O13P3 + H2O => Deoxyguanosine + Inorganic triphosphate  (cytosol)
   Genes: ABAYE0911

22. 5'-nucleotidase (dGMP), EC 3.1.3.5, 3.1.3.89
   DGMP C10H12N5O7P + H2O <=> Deoxyguanosine + Phosphate  (cytosol)
   Genes: ABAYE1047 or ABAYE1886

23. Nucleoside triphosphate pyrophosphorylase (dgtp), EC 3.6.1.-, 3.6.1.19, 3.6.1.9
   DGTP C10H12N5O13P3 + H2O => DGMP C10H12N5O7P + H+ + Diphosphate  (cytosol)
   Genes: ABAYE3179

24. ADPribose diphosphatase, EC 3.6.1.13
   ADPribose C15H21N5O14P2 + H2O => AMP C10H12N5O7P + 2 H+ + Alpha-D-Ribose 5-phosphate  (cytosol)
   Genes: ABAYE3519

25. Phosphoribosylpyrophosphate synthetase, EC 2.7.6.1
   ATP C10H12N5O13P3 + Alpha-D-Ribose 5-phosphate <=> AMP C10H12N5O7P + H+ + 5-Phospho-alpha-D-ribose 1-diphosphate  (cytosol)
   Genes: ABAYE1789 or ABAYE2981

26. Hypoxanthine phosphoribosyltransferase (Hypoxanthine), EC 2.4.2.8
   Hypoxanthine + 5-Phospho-alpha-D-ribose 1-diphosphate => IMP + Diphosphate  (cytosol)
   Genes: ABAYE3887

27. Xanthine phosphoribosyltransferase, EC 2.4.2.22, 2.4.2.8
   5-Phospho-alpha-D-ribose 1-diphosphate + Xanthine => Diphosphate + Xanthosine 5'-phosphate  (cytosol)
   Genes: ABAYE3887

28. 5'-nucleotidase (XMP), EC 3.1.3.5
   H2O + Xanthosine 5'-phosphate => Phosphate + Xanthosine  (cytosol)
   Genes: ABAYE1047 or ABAYE1886

29. Adenine phosphoribosyltransferase, EC 2.4.2.7, 2.4.2.8
   Adenine + 5-Phospho-alpha-D-ribose 1-diphosphate <=> AMP C10H12N5O7P + Diphosphate  (cytosol)
   Genes: ABAYE3887

30. Ap4A hydrolase, EC 3.6.1.41
   P1,P4-Bis(5'-adenosyl) tetraphosphate + H2O => 2 ADP C10H12N5O10P2 + 2 H+  (cytosol)
   Genes: ABAYE0491

31. Hypoxanthine dehydrogenase, EC 1.17.1.4
   H2O + Hypoxanthine + NAD+ <=> H+ + NADH + Xanthine  (cytosol)
   Genes: ABAYE1114 and ABAYE1115

32. Xanthine dehydrogenase, EC 1.17.1.4
   H2O + NAD+ + Xanthine <=> H+ + NADH + Urate C5H4N4O3  (cytosol)
   Genes: ABAYE1114 and ABAYE1115

33. Guanine deaminase, EC 3.5.4.3
   Guanine + H2O + H+ <=> Ammonium + Xanthine  (cytosol)
   Genes: ABAYE2396 or ABAYE3885

34. Polyphosphate phosphohydrolase
   Guanosine 3,5-bis(diphosphate) + H+ + Phosphate => Guanosine 3'-diphosphate 5'-triphosphate + H2O  (cytosol)
   Genes: ABAYE3154

35. Nucleoside triphosphate pyrophosphorylase (gtp), EC 3.6.1.-, 3.6.1.8, 3.6.1.9
   GTP C10H12N5O14P3 + H2O => GMP C10H12N5O8P + H+ + Diphosphate  (cytosol)
   Genes: ABAYE3179

36. 5'-nucleotidase (GMP), EC 3.1.3.5
   GMP C10H12N5O8P + H2O => Guanosine + Phosphate  (cytosol)
   Genes: ABAYE1047 or ABAYE1886

37. Nucleoside triphosphate pyrophosphorylase (xtp), EC 3.6.1.-, 3.6.1.66
   H2O + XTP => H+ + Diphosphate + Xanthosine 5'-phosphate  (cytosol)
   Genes: ABAYE3179

38. Phosphoribosylaminoimidazole carboxylase, EC 4.1.1.21
   5-amino-1-(5-phospho-D-ribosyl)imidazole + CO2 <=> 5-amino-1-(5-phospho-D-ribosyl)imidazole-4-carboxylate + H+  (cytosol)
   Genes: ABAYE1027

39. ATPB
   ATP C10H12N5O13P3 => ADP C10H12N5O10P2 + Phosphate  (cytosol)
   Genes: ABAYE3296

40. ATAH_1
   Allantoate + H2O + H+ <=> (-)-Ureidoglycolate + Urea CH4N2O  (cytosol)
   Genes: ABAYE2292

41. Ureidoglycolate hydrolase, EC 3.5.1.116, 3.5.3.19
   H2O + 2 H+ + (-)-Ureidoglycolate => CO2 + Glyoxylate + 2 Ammonium  (cytosol)
   Genes: ABAYE0127